Organism: Rattus norvegicus
Category: Metabolic

Description
A triglyceride (TG, triacylglycerol, TAG, or triacylglyceride) is an ester derived from glycerol and three fatty acids. Triglycerides are the main constituents of body fat in humans and other animals, as well as vegetable fat. They are also present in the blood to enable the bidirectional transference of adipose fat and blood glucose from the liver, and are a major component of human skin oils (Wikipedia). De novo biosynthesis of triglycerides is also known as the phosphatidic acid pathway, and it is mainly associated with the liver and adipose tissue. All membrane-localized enzymes are coloured dark green in the image. First, dihydroxyacetone phosphate (or glycerone phosphate) from glycolysis is used by the cytosolic enzyme glycerol-3-phosphate dehydrogenase [NAD(+)] to synthesize sn-glycerol 3-phosphate. Second, the mitochondrial outer membrane enzyme glycerol-3-phosphate acyltransferase esterifies an acyl-group to the sn-1 position of sn-glycerol 3-phosphate to form 1-acyl-sn-glycerol 3-phosphate (lysophosphatidic acid or LPA). The next three steps are localized to the endoplasmic reticulum membrane. The enzyme 1-acyl-sn-glycerol-3-phosphate acyltransferase converts LPA into phosphatidic acid (1,2-diacyl-sn-glycerol 3-phosphate) by esterifying an acyl-group to the sn-2 position of the glycerol backbone. Next, magnesium-dependent phosphatidate phosphatase catalyzes the conversion of phosphatidic acid into diacylglycerol. Last, the enzyme diacylglycerol O-acyltransferase synthesizes triacylglycerol from diacylglycerol and a fatty acyl-CoA.

Reactions and transport
1. NADH + Dihydroxyacetone phosphate + Hydrogen Ion => NAD + Glycerol 3-phosphate; catalysed by Glycerol-3-phosphate dehydrogenase [NAD(+)], cytoplasmic (Gpd1l)
2. Palmitoleyl-CoA + Glycerol 3-phosphate => Coenzyme A + LPA(16:1(9Z)/0:0); catalysed by Glycerol-3-phosphate acyltransferase 2, mitochondrial (Gpat2)
3. Transport: LPA(16:1(9Z)/0:0) [Mitochondrial Outer Membrane] => LPA(16:1(9Z)/0:0) [Endoplasmic Reticulum Membrane]
4. Gondoyl-CoA + LPA(16:1(9Z)/0:0) => Coenzyme A + PA(16:1(9Z)/20:1(11Z)); catalysed by 1-acylglycerol-3-phosphate O-acyltransferase 1
5. PA(16:1(9Z)/20:1(11Z)) + Water => DG(16:1(9Z)/20:1(11Z)/0:0) + Phosphate; catalysed by Lipin 2
6. Clupanodonoyl-CoA + DG(16:1(9Z)/20:1(11Z)/0:0) => Coenzyme A + TG(16:1(9Z)/20:1(11Z)/22:5(7Z,10Z,13Z,16Z,19Z)); catalysed by Diacylglycerol O-acyltransferase (Dgat1)

Linked pathways
Glycolysis via Dihydroxyacetone phosphate

Proteins
Glycerol-3-phosphate dehydrogenase [NAD(+)] (Gpd1l, D3ZAP9); Glycerol-3-phosphate acyltransferase 2, mitochondrial (Gpat2, D3ZI76); 1-acylglycerol-3-phosphate O-acyltransferase 1; Lipin 2; Diacylglycerol O-acyltransferase 1 (Dgat1, Q9ERM3)

Metabolites
Clupanodonoyl-CoA; Coenzyme A; DG(16:1(9Z)/20:1(11Z)/0:0); Dihydroxyacetone phosphate; Glycerol 3-phosphate; Gondoyl-CoA; Hydrogen Ion; LPA(16:1(9Z)/0:0); NAD; NADH; PA(16:1(9Z)/20:1(11Z)); Palmitoleyl-CoA; Phosphate; TG(16:1(9Z)/20:1(11Z)/22:5(7Z,10Z,13Z,16Z,19Z)); Water

Pathway: De Novo Triacylglycerol Biosynthesis TG(16:1(9Z)/20:1(11Z)/22:5(7Z,10Z,13Z,16Z,19Z)) (SMP0089686, PW090706)